2702.467 (emmamglass/bacterialvaginosis_interactions): Galactose metabolism
Organism: Gardnerella vaginalis
5 reactions and 7 genes.
The model file names no subsystems; reactions are grouped by the subsystem or pathway that their identifiers have in BiGG, VMH, KEGG or MetaCyc, so a group may be only a fragment of its pathway.
The model names genes by KEGG entries, such as con:TQ29_09885. These are probably homologs, not this organism's own genes.

1. 4-epimerase (rxn38829_c), EC 5.1.3.2
   UDP-glucose <-> UDP-galactose  (cytosol)
   Genes: con:TQ29_09885 or gva:HMPREF0424_1119

2. UDP-D-galactopyranose furanomutase (rxn00358_c), EC 5.4.99.9
   UDP-galactose <-> UDP-D-galacto-1,4-furanose  (cytosol)
   Genes: gvg:HMPREF0421_20414

3. UDPglucose:alpha-D-galactose-1-phosphate uridylyltransferase (rxn00701_c), EC 2.7.7.12
   D-Galactose 1-phosphate + UDP-glucose <-> UDP-galactose + Glucose-1-phosphate  (cytosol)
   Genes: gvg:HMPREF0421_21097

4. Sucrose Alpha-Glucohydrolase (rxn33488_c), EC 3.2.1.10, 3.2.1.20, 3.2.1.26
   Sucrose + H2O <-> D-Fructose + ALPHA-D-GLUCOSE  (cytosol)
   Genes: gwc:GWCH70_0704 or gvh:HMPREF9231_0082

5. Lactose galactohydrolase (rxn35560_c), EC 3.2.1.108
   beta-Lactose + H2O <-> beta D-Galactose + ALPHA-D-GLUCOSE  (cytosol)
   Genes: bbi:BBIF_0507